Peptidoglycan biosynthesis in Bifidobacteriaceae bacterium NR044
Subsystem of 2676752.3 (emmamglass/bacterialvaginosis_interactions), a genome-scale metabolic model of Bifidobacteriaceae bacterium NR044. It holds 8 reactions and 7 genes.
The model file names no subsystems; reactions are grouped by the subsystem or pathway that their identifiers have in BiGG, VMH, KEGG or MetaCyc, so a group may be only a fragment of its pathway.
Identifiers like slu:KE3_1649 are KEGG genes, often of other species, which seem to stand in for this genome's matching genes.

1. Undecaprenyl-diphosphate phosphohydrolase (rxn03901_c), EC 3.6.1.27
   Bactoprenyl diphosphate + H2O => Undecaprenylphosphate + Phosphate + 2 H+  (cytosol)
   Genes: slu:KE3_1649 or asla:NCTC11923_00746

2. Udpmurac(Oyl-L-Ala-D-Gamma-Glu-L-Lys-D-Ala-D-Ala):Undecaprenyl-Phosphate Phospho-N-Acetylmuramoyl-Pentapeptide-Transferase (rxn03903_c), EC 2.7.8.13
   UDPMurAc(oyl-L-Ala-D-gamma-Glu-L-Lys-D-Ala-D-Ala) + Undecaprenylphosphate <=> MurAc(oyl-L-Ala-D-gamma-Glu-L-Lys-D-Ala-D-Ala)-diphospho- undecaprenol + UMP  (cytosol)
   Genes: gva:HMPREF0424_1104

3. Udp-N-Acetylmuramoyl-L-Alanyl-Gamma-D-Glutamyl-Meso-2,6-Diaminopimeloyl-D-Alanyl-D-Alanine:Undecaprenyl-Phosphate Phospho-N-Acetylmuramoyl-Pentapeptide-Transferase (rxn03904_c), EC 2.7.8.13
   Undecaprenylphosphate + UDP-N-acetylmuramoyl-L-alanyl-D-glutamyl-6-carboxy-L-lysyl-D-alanyl- D-alanine <=> UMP + Undecaprenyl-diphospho-N-acetylmuramoyl-L-alanyl-D-glutamyl-meso-2-6-diaminopimeloyl-D-alanyl-D-alanine  (cytosol)
   Genes: gva:HMPREF0424_1104

4. Udp-N-Acetyl-D-Glucosamine:Undecaprenyl-Diphospho-N-Acetylmuramoyl-L-Alanyl-Gamma-D-Glutamyl-Meso-2,6-Diaminopimeloyl-D-Alanyl-D-Alanine 4-Beta-N-Acetylglucosaminlytransferase (rxn03408_c), EC 2.4.1.227
   Undecaprenyl-diphospho-N-acetylmuramoyl-L-alanyl-D-glutamyl-meso-2-6-diaminopimeloyl-D-alanyl-D-alanine + UDP-N-acetylglucosamine <=> Undecaprenyl-diphospho-N-acetylmuramoyl--N-acetylglucosamine-L-ala-D-glu-meso-2-6-diaminopimeloyl-D-ala-D-ala + UDP  (cytosol)
   Genes: lxy:O159_16300 or gva:HMPREF0424_1101

5. Udp-N-Acetyl-D-Glucosamine:N-Acetyl-Alpha-D-Muramyl(Oyl-L-Ala-Gamma-D-Glu-L-Lys-D-Ala-D-Ala)-Diphosphoundecaprenol 4-Beta-N-Acetylglucosaminlytransferase (rxn03933_c), EC 2.4.1.227
   MurAc(oyl-L-Ala-D-gamma-Glu-L-Lys-D-Ala-D-Ala)-diphospho- undecaprenol + UDP-N-acetylglucosamine <=> Undecaprenyl-diphospho-N-acetylmuramoyl-(N-acetylglucosamine)-L-alanyl-gamma-D-glutamyl-L-lysyl-D-alanyl-D-alanine + UDP  (cytosol)
   Genes: lxy:O159_16300 or gva:HMPREF0424_1101

6. Udp-N-Acetylmuramoyl-L-Alanyl-D-Glutamyl-L-Lysine:Alanyl-D-Alanine Ligase (Adp-Forming) (rxn03140_c), EC 6.3.2.10
   UDP-N-acetylmuramoyl-L-alanyl-D-glutamyl-L-lysine + ATP + Ala-Ala <=> UDP-N-acetylmuramoyl-L-alanyl-D-glutamyl-L-lysyl-D-alanyl-D-alanine + ADP + Phosphate + H+  (cytosol)
   Genes: slac:SKTS_14590 or gva:HMPREF0424_1105

7. UDP-N-acetylmuramoyl-L-alanyl-D-glutamate:L-lysine ligase (rxn02010_c), EC 6.3.2.7
   ATP + L-Lysine + UDP-N-acetylmuramoyl-L-alanyl-D-glutamate => UDP-N-acetylmuramoyl-L-alanyl-gamma-D-glutamyl-L-lysine + ADP + Phosphate + H+  (cytosol)

8. UDP-N-acetylmuramoyl-L-alanyl-D-glutamyl-L-lysine:alanyl-D-alanine (rxn03141_c), EC 6.3.2.10
   UDP-N-acetylmuramoyl-L-alanyl-gamma-D-glutamyl-L-lysine + ATP + Ala-Ala => UDPMurAc(oyl-L-Ala-D-gamma-Glu-L-Lys-D-Ala-D-Ala) + ADP + Phosphate + H+  (cytosol)

Genes: slu:KE3_1649, asla:NCTC11923_00746, lxy:O159_16300, gva:HMPREF0424_1101, slac:SKTS_14590, gva:HMPREF0424_1105, gva:HMPREF0424_1104